One subsystem of AOryzifermentans (Anna-cell/mimeco), a genome-scale metabolic model of an organism or community that the file does not name: 3 reactions and 5 genes.

- H+ + NADH + Maleylacetate → NAD + 3-Oxoadipate in the cytosol. 3-oxoadipate:NAD+ oxidoreductase (EC 1.3.1.32), encoded by WP_006116615.1 or WP_063353568.1 or WP_089179393.1 or WP_089179402.1 or WP_089179531.1. KEGG R02988; MetaNetX MNXR107871.
- H+ + NADPH + Maleylacetate → NADP + 3-Oxoadipate in the cytosol. 3-oxoadipate:NADP+ oxidoreductase (EC 1.3.1.32), encoded by WP_006116615.1 or WP_063353568.1 or WP_089179393.1 or WP_089179402.1 or WP_089179531.1. KEGG R02989; MetaNetX MNXR107872.
- H+ + NADH + 5-Methylmaleylacetate → NAD + 2-Methyl-3-oxoadipate in the cytosol. maleylacetate reductase (EC 1.3.1.32), encoded by WP_006116615.1 or WP_063353568.1 or WP_089179393.1 or WP_089179402.1 or WP_089179531.1.

Genes: WP_006116615.1, WP_063353568.1, WP_089179393.1, WP_089179402.1, WP_089179531.1

Subsystem: 4,5-dichlorocatechol degradation